AGORA2 Staphylococcus aureus M1256: Tetrahydrobiopterin metabolism
Organism: Staphylococcus aureus M1256
3 reactions and 2 genes.

reaction | equation | compartment | EC | gene rule | PMID
DHPR: 6, 7-Dihydropteridine Reductase | 6,7-dihydrobiopterin + H+ + NADH -> NAD+ + 5,6,7,8-tetrahydrobiopterin | cytosol | 1.5.1.34 | WWG_RS07065 | -
GTPCI: GTP Cyclohydrolase I | GTP + H2O -> 7,8-dihydroneopterin 3-triphosphate(4-) + Formate + H+ | cytosol | 3.5.4.16 | 1169271.3.2578_2.peg | -
r0398: NADPH:6, 7-Dihydropteridine Oxidoreductase Ec:1.5.1.34 | 6,7-dihydrobiopterin + H+ + NADPH -> NADP+ + 5,6,7,8-tetrahydrobiopterin | cytosol | - | WWG_RS07065 | -